Cardiolipin Biosynthesis CL(18:0/18:0/18:2(9Z,12Z)/22:5(7Z,10Z,13Z,16Z,19Z)) (SMP0078255, PW079271)

Organism: Bos taurus
Category: Metabolic

Description:
Cardiolipin (CL) is an important component of the inner mitochondrial membrane where it constitutes about 20% of the total lipid composition. It is essential for the optimal function of numerous enzymes that are involved in mitochondrial energy metabolism. (Wikipedia) Cardiolipin biosynthesis occurs mainly in the mitochondria, but there also exists an alternative synthesis route for CDP-diacylglycerol that takes place in the endoplasmic reticulum. This second route may supplement this pathway. All membrane-localized enzymes are coloured dark green in the image. First, dihydroxyacetone phosphate (or glycerone phosphate) from glycolysis is used by the cytosolic enzyme glycerol-3-phosphate dehydrogenase [NAD(+)] to synthesize sn-glycerol 3-phosphate. Second, the mitochondrial outer membrane enzyme glycerol-3-phosphate acyltransferase esterifies an acyl-group to the sn-1 position of sn-glycerol 3-phosphate to form 1-acyl-sn-glycerol 3-phosphate (lysophosphatidic acid or LPA). Third, the enzyme 1-acyl-sn-glycerol-3-phosphate acyltransferase converts LPA into phosphatidic acid (PA or 1,2-diacyl-sn-glycerol 3-phosphate) by esterifying an acyl-group to the sn-2 position of the glycerol backbone. PA is then transferred to the inner mitochondrial membrane to continue cardiolipin synthesis. Fourth, magnesium-dependent phosphatidate cytidylyltransferase catalyzes the conversion of PA into CDP-diacylglycerol. Fifth, CDP-diacylglycerol--glycerol-3-phosphate 3-phosphatidyltransferase synthesizes phosphatidylglycerophosphate (PGP). Sixth, phosphatidylglycerophosphatase and protein-tyrosine phosphatase dephosphorylates PGP to form phosphatidylglycerol (PG). Last, cardiolipin synthase catalyzes the synthesis of cardiolipin by transferring a phosphatidyl group from a second CDP-diacylglycerol to PG. It requires a divalent metal cation cofactor.

Reactions and transport:
1. NADH + Dihydroxyacetone phosphate + Hydrogen Ion => NAD + Glycerol 3-phosphate; catalysed by Glycerol-3-phosphate dehydrogenase [NAD(+)], cytoplasmic (GPD1)
2. Stearoyl-CoA + Glycerol 3-phosphate => Coenzyme A + LPA(18:0/0:0); catalysed by Dihydroxyacetone phosphate acyltransferase (GNPAT)
3. Stearoyl-CoA + LPA(18:0/0:0) => Coenzyme A + PA(18:0/18:0); catalysed by 1-acyl-sn-glycerol-3-phosphate acyltransferase delta (AGPAT4)
4. Transport: PA(18:0/18:0) [Mitochondrial Outer Membrane] => PA(18:0/18:0) [Mitochondrial Inner Membrane]
5. Cytidine triphosphate + PA(18:0/18:0) => Pyrophosphate + CDP-DG(18:0/18:0); catalysed by Phosphatidate cytidylyltransferase 2 (CDS2); EC 2.7.7.41
6. CDP-DG(18:0/18:0) + Glycerol 3-phosphate => Cytidine monophosphate + PGP(18:0/18:0); catalysed by CDP-diacylglycerol--glycerol-3-phosphate 3-phosphatidyltransferase, mitochondrial (PGS1); EC 2.7.8.5
7. Water + PGP(18:0/18:0) => PG(18:0/18:0) + Phosphate; catalysed by Protein tyrosine phosphatase, mitochondrial 1 (PTPMT1)
8. PG(18:0/18:0) + CDP-DG(18:2(9Z,12Z)/22:5(7Z,10Z,13Z,16Z,19Z)) => Cytidine monophosphate + CL(18:0/18:0/18:2(9Z,12Z)/22:5(7Z,10Z,13Z,16Z,19Z)); catalysed by CRLS1 protein (CRLS1)

Linked pathways:
Glycolysis via Dihydroxyacetone phosphate

Proteins:
Glycerol-3-phosphate dehydrogenase [NAD(+)], cytoplasmic (GPD1, Q5EA88); Phosphatidate cytidylyltransferase 2 (CDS2, A0JNC1); Dihydroxyacetone phosphate acyltransferase (GNPAT, A4IF87); CDP-diacylglycerol--glycerol-3-phosphate 3-phosphatidyltransferase, mitochondrial (PGS1, Q2KJ28); CRLS1 protein (CRLS1, A5PJS7); Protein tyrosine phosphatase, mitochondrial 1 (PTPMT1, Q2NKZ7); 1-acyl-sn-glycerol-3-phosphate acyltransferase delta (AGPAT4, Q5E9R2)

Metabolites:
CDP-DG(18:0/18:0); CDP-DG(18:2(9Z,12Z)/22:5(7Z,10Z,13Z,16Z,19Z)); CL(18:0/18:0/18:2(9Z,12Z)/22:5(7Z,10Z,13Z,16Z,19Z)); Coenzyme A; Cytidine monophosphate; Cytidine triphosphate; Dihydroxyacetone phosphate; Glycerol 3-phosphate; Hydrogen Ion; LPA(18:0/0:0); NAD; NADH; PA(18:0/18:0); PG(18:0/18:0); PGP(18:0/18:0); Phosphate; Pyrophosphate; Stearoyl-CoA; Water